One subsystem of AGORA2 Escherichia coli O157 H7 str EC1212, a genome-scale metabolic model of Escherichia coli O157 H7 str EC1212, version 2.01: 1132 reactions (part 3 of 5).

446. Glucuronate transport in via proton symport Dihydroxyvoriconazole Glucuronide, periplasmatic
   Dihydroxyvoriconazole Glucuronide [periplasm] + H+ [periplasm] -> Dihydroxyvoriconazole Glucuronide [cytosol] + H+ [cytosol]

447. beta-glucuronidase reaction product export Dihydroxyvoriconazole, periplasmatic
   Dihydroxyvoriconazole [cytosol] -> Dihydroxyvoriconazole [periplasm]

448. Dihydroxyvoriconazole diffusion extracellular to periplasm
   Dihydroxyvoriconazole [extracellular space] <-> Dihydroxyvoriconazole [periplasm]

449. 2-deoxy-D-ribose diffusion extracellular to periplasm
   2-deoxy-D-ribose [extracellular space] <-> 2-deoxy-D-ribose [periplasm]

450. Deoxyribose transport via ABC system, periplasmatic
   ATP [cytosol] + 2-deoxy-D-ribose [periplasm] + H2O [cytosol] -> ADP [cytosol] + 2-deoxy-D-ribose [cytosol] + H+ [cytosol] + phosphate [cytosol]

451. Deoxyuridine diffusion extracellular to periplasm
   Deoxyuridine [extracellular space] <-> Deoxyuridine [periplasm]

452. deoxyuridine transport in via proton symport, periplasmatic
   Deoxyuridine [periplasm] + H+ [periplasm] -> Deoxyuridine [cytosol] + H+ [cytosol]

453. Dextrorphan O-Glucuronide diffusion extracellular to periplasm
   Dextrorphan O-Glucuronide [extracellular space] <-> Dextrorphan O-Glucuronide [periplasm]

454. Glucuronate transport in via proton symport Dextrorphan O-Glucuronide, periplasmatic
   Dextrorphan O-Glucuronide [periplasm] + H+ [periplasm] -> Dextrorphan O-Glucuronide [cytosol] + H+ [cytosol]

455. beta-glucuronidase reaction product export Dextrorphan, periplasmatic
   Dextrorphan [cytosol] -> Dextrorphan [periplasm]

456. Dextrorphan diffusion extracellular to periplasm
   Dextrorphan [extracellular space] <-> Dextrorphan [periplasm]

457. Efavirenz Glucuronide diffusion extracellular to periplasm
   Efavirenz Glucuronide [extracellular space] <-> Efavirenz Glucuronide [periplasm]

458. Glucuronate transport in via proton symport Efavirenz Glucuronide, periplasmatic
   Efavirenz Glucuronide [periplasm] + H+ [periplasm] -> Efavirenz Glucuronide [cytosol] + H+ [cytosol]

459. beta-glucuronidase reaction product export Efavirenz, periplasmatic
   Efavirenz [cytosol] -> Efavirenz [periplasm]

460. Efavirenz diffusion extracellular to periplasm
   Efavirenz [extracellular space] <-> Efavirenz [periplasm]

461. Eltrombopag Glucuronide (M2) diffusion extracellular to periplasm
   Eltrombopag Glucuronide (M2) [extracellular space] <-> Eltrombopag Glucuronide (M2) [periplasm]

462. Glucuronate transport in via proton symport Eltrombopag Glucuronide (M2), periplasmatic
   Eltrombopag Glucuronide (M2) [periplasm] + H+ [periplasm] -> Eltrombopag Glucuronide (M2) [cytosol] + H+ [cytosol]

463. Eltrombopag M3 (Glucuronide Conjugate) diffusion extracellular to periplasm
   Eltrombopag M3 (Glucuronide Conjugate) [extracellular space] <-> Eltrombopag M3 (Glucuronide Conjugate) [periplasm]

464. Glucuronate transport in via proton symport Eltrombopag M3 (Glucuronide Conjugate), periplasmatic
   Eltrombopag M3 (Glucuronide Conjugate) [periplasm] + H+ [periplasm] -> Eltrombopag M3 (Glucuronide Conjugate) [cytosol] + H+ [cytosol]

465. Eltrombopag M4 (Glucuronide Conjugate) diffusion extracellular to periplasm
   Eltrombopag M4 (Glucuronide Conjugate) [extracellular space] <-> Eltrombopag M4 (Glucuronide Conjugate) [periplasm]

466. Glucuronate transport in via proton symport Eltrombopag M4 (Glucuronide Conjugate), periplasmatic
   Eltrombopag M4 (Glucuronide Conjugate) [periplasm] + H+ [periplasm] -> Eltrombopag M4 (Glucuronide Conjugate) [cytosol] + H+ [cytosol]

467. beta-glucuronidase reaction product export Eltrombopag, periplasmatic
   Eltrombopag [cytosol] -> Eltrombopag [periplasm]

468. Eltrombopag diffusion extracellular to periplasm
   Eltrombopag [extracellular space] <-> Eltrombopag [periplasm]

469. 17beta-estradiol 3-glucosiduronic acid diffusion extracellular to periplasm
   17beta-estradiol 3-glucosiduronic acid [extracellular space] <-> 17beta-estradiol 3-glucosiduronic acid [periplasm]

470. Glucuronate transport in via proton symport estradiol-17-glucuronide, periplasmatic
   17beta-estradiol 3-glucosiduronic acid [periplasm] + H+ [periplasm] -> 17beta-estradiol 3-glucosiduronic acid [cytosol] + H+ [cytosol]

471. beta-glucuronidase reaction product export estradiol, periplasmatic
   Estradiol c [cytosol] -> Estradiol c [periplasm]

472. estradiol diffusion extracellular to periplasm
   Estradiol c [extracellular space] <-> Estradiol c [periplasm]

473. 16-Glucuronide-estriol diffusion extracellular to periplasm
   16-Glucuronide-estriol [extracellular space] <-> 16-Glucuronide-estriol [periplasm]

474. Glucuronate transport in via proton symport estriol-16-glucuronide, periplasmatic
   16-Glucuronide-estriol [periplasm] + H+ [periplasm] -> 16-Glucuronide-estriol [cytosol] + H+ [cytosol]

475. beta-glucuronidase reaction product export estriol, periplasmatic
   Estriol c [cytosol] -> Estriol c [periplasm]

476. estriol diffusion extracellular to periplasm
   Estriol c [extracellular space] <-> Estriol c [periplasm]

477. estrone 3-glucosiduronic acid diffusion extracellular to periplasm
   estrone 3-glucosiduronic acid [extracellular space] <-> estrone 3-glucosiduronic acid [periplasm]

478. Glucuronate transport in via proton symport Estrone-3-glucuronide, periplasmatic
   estrone 3-glucosiduronic acid [periplasm] + H+ [periplasm] -> estrone 3-glucosiduronic acid [cytosol] + H+ [cytosol]

479. estrone diffusion extracellular to periplasm
   Estrone cytosol [extracellular space] <-> Estrone cytosol [periplasm]

480. beta-glucuronidase reaction product export estrone, periplasmatic
   Estrone cytosol [cytosol] -> Estrone cytosol [periplasm]

481. etha[c] diffusion extracellular to periplasm
   Ethanolamine [extracellular space] <-> Ethanolamine [periplasm]

482. Ethanolamine transport in via proton symport, periplasmatic
   Ethanolamine [periplasm] + H+ [periplasm] -> Ethanolamine [cytosol] + H+ [cytosol]

483. ethanesulfonate diffusion extracellular to periplasm
   ethanesulfonate [extracellular space] <-> ethanesulfonate [periplasm]

484. ethanesulfonate transport via ABC system, periplasmatic
   ATP [cytosol] + ethanesulfonate [periplasm] + H2O [cytosol] -> ADP [cytosol] + ethanesulfonate [cytosol] + H+ [cytosol] + phosphate [cytosol]

485. ethanol diffusion extracellular to periplasm
   Ethanol [extracellular space] <-> Ethanol [periplasm]

486. ethanol reversible transport via proton symport, periplasmatic
   Ethanol [periplasm] + H+ [periplasm] <-> Ethanol [cytosol] + H+ [cytosol]

487. Ezetimibe Glucuronide diffusion extracellular to periplasm
   Ezetimibe Glucuronide [extracellular space] <-> Ezetimibe Glucuronide [periplasm]

488. Glucuronate transport in via proton symport Ezetimibe Glucuronide, periplasmatic
   Ezetimibe Glucuronide [periplasm] + H+ [periplasm] -> Ezetimibe Glucuronide [cytosol] + H+ [cytosol]

489. beta-glucuronidase reaction product export Ezetimibe, periplasmatic
   Ezetimibe [cytosol] -> Ezetimibe [periplasm]

490. Ezetimibe diffusion extracellular to periplasm
   Ezetimibe [extracellular space] <-> Ezetimibe [periplasm]

491. formaldehyde diffusion extracellular to periplasm
   formaldehyde [extracellular space] <-> formaldehyde [periplasm]

492. Free Diffusion, periplasmatic
   formaldehyde [periplasm] <-> formaldehyde [cytosol]

493. 5-Fluorocytosine diffusion extracellular to periplasm
   5-Fluorocytosine [extracellular space] <-> 5-Fluorocytosine [periplasm]

494. 5-fluorocytosine transport via Faciliated Diffusion, periplasmatic
   5-Fluorocytosine [periplasm] <-> 5-Fluorocytosine [cytosol]

495. Fe2+ diffusion extracellular to periplasm
   Fe2+ [extracellular space] <-> Fe2+ [periplasm]

496. iron (II) transport via ABC system, periplasmatic
   ATP [cytosol] + Fe2+ [periplasm] + H2O [cytosol] -> ADP [cytosol] + Fe2+ [cytosol] + H+ [cytosol] + phosphate [cytosol]

497. Fe3+ diffusion extracellular to periplasm
   Fe3+ [extracellular space] <-> Fe3+ [periplasm]

498. iron (III) transport via ABC system, periplasmatic, EC 3.6.3.30
   ATP [cytosol] + Fe3+ [periplasm] + H2O [cytosol] -> ADP [cytosol] + Fe3+ [cytosol] + H+ [cytosol] + phosphate [cytosol]

499. iron III transport, periplasmatic
   Fe3+ [periplasm] -> Fe3+ [cytosol]

500. Ferrichrome diffusion extracellular to periplasm
   Ferrichrome [extracellular space] <-> Ferrichrome [periplasm]

501. Ferrichrome transport via ABC module, periplasmatic, EC 3.6.3.34
   ATP [cytosol] + Ferrichrome [periplasm] + H2O [cytosol] -> ADP [cytosol] + Ferrichrome [cytosol] + H+ [cytosol] + phosphate [cytosol]

502. Folate secretion, periplasmatic
   Folate [cytosol] -> Folate [periplasm]

503. Folate diffusion extracellular to periplasm
   Folate [extracellular space] <-> Folate [periplasm]

504. Formate diffusion extracellular to periplasm
   Formate [extracellular space] <-> Formate [periplasm]

505. formate transport in via proton symport, periplasmatic
   Formate [periplasm] + H+ [periplasm] <-> Formate [cytosol] + H+ [cytosol]

506. D-Fructuronate diffusion extracellular to periplasm
   D-Fructuronate [extracellular space] <-> D-Fructuronate [periplasm]

507. D-fructuronate transport via proton symport, reversible, periplasmatic
   D-Fructuronate [periplasm] + H+ [periplasm] <-> D-Fructuronate [cytosol] + H+ [cytosol]

508. D-Fructose diffusion extracellular to periplasm
   D-Fructose [extracellular space] <-> D-Fructose [periplasm]

509. D-fructose transport via PEP:Pyr PTS, periplasmatic
   D-Fructose [periplasm] + Phosphoenolpyruvate [cytosol] -> D-Fructose 1-phosphate [cytosol] + Pyruvate [cytosol]

510. L-Fucose 1-phosphate diffusion extracellular to periplasm
   L-Fucose 1-phosphate [extracellular space] <-> L-Fucose 1-phosphate [periplasm]

511. Fucose 1-phosphate transport via phosphate antiport, periplasmatic
   L-Fucose 1-phosphate [periplasm] + 2 phosphate [cytosol] <-> L-Fucose 1-phosphate [cytosol] + 2 phosphate [periplasm]

512. Fumarate diffusion extracellular to periplasm
   Fumarate [extracellular space] <-> Fumarate [periplasm]

513. Fumarate transport via proton symport (2 H), periplasmatic
   Fumarate [periplasm] + 2 H+ [periplasm] -> Fumarate [cytosol] + 2 H+ [cytosol]

514. Fumarate transport via diffusion, periplasmatic
   Fumarate [cytosol] <-> Fumarate [periplasm]

515. fumarate irreversible transport via symport, periplasmatic
   Fumarate [periplasm] + H+ [periplasm] -> Fumarate [cytosol] + H+ [cytosol]

516. fluvstatin-glucuronide diffusion extracellular to periplasm
   fluvstatin-glucuronide [extracellular space] <-> fluvstatin-glucuronide [periplasm]

517. Glucuronate transport in via proton symport fluvstatin-glucuronide, periplasmatic
   fluvstatin-glucuronide [periplasm] + H+ [periplasm] -> fluvstatin-glucuronide [cytosol] + H+ [cytosol]

518. des-isopropyl-dihydro-fluvastatin-tetranor-glucuronide diffusion extracellular to periplasm
   des-isopropyl-dihydro-fluvastatin-tetranor-glucuronide [extracellular space] <-> des-isopropyl-dihydro-fluvastatin-tetranor-glucuronide [periplasm]

519. Glucuronate transport in via proton symport des-isopropyl-dihydro-fluvastatin-tetranor-glucuronide, periplasmatic
   des-isopropyl-dihydro-fluvastatin-tetranor-glucuronide [periplasm] + H+ [periplasm] -> des-isopropyl-dihydro-fluvastatin-tetranor-glucuronide [cytosol] + H+ [cytosol]

520. beta-glucuronidase reaction product export des-isopropyl-dihydro-fluvastatin-tetranor, periplasmatic
   des-isopropyl-dihydro-fluvastatin-tetranor [cytosol] -> des-isopropyl-dihydro-fluvastatin-tetranor [periplasm]

521. des-isopropyl-dihydro-fluvastatin-tetranor diffusion extracellular to periplasm
   des-isopropyl-dihydro-fluvastatin-tetranor [extracellular space] <-> des-isopropyl-dihydro-fluvastatin-tetranor [periplasm]

522. beta-glucuronidase reaction product export fluvastatin, periplasmatic
   fluvastatin [cytosol] -> fluvastatin [periplasm]

523. fluvastatin diffusion extracellular to periplasm
   fluvastatin [extracellular space] <-> fluvastatin [periplasm]

524. D-Glucose 6-phosphate diffusion extracellular to periplasm
   D-Glucose 6-phosphate [extracellular space] <-> D-Glucose 6-phosphate [periplasm]

525. Glucose-6-phosphate transport via phosphate antiport, periplasmatic
   D-Glucose 6-phosphate [periplasm] + 2 phosphate [cytosol] -> D-Glucose 6-phosphate [cytosol] + 2 phosphate [periplasm]

526. D-Galactonate diffusion extracellular to periplasm
   D-Galactonate [extracellular space] <-> D-Galactonate [periplasm]

527. D-galactonate transport via proton symport, reversible, periplasmatic
   D-Galactonate [periplasm] + H+ [periplasm] <-> D-Galactonate [cytosol] + H+ [cytosol]

528. D-Galactarate diffusion extracellular to periplasm
   D-Galactarate [extracellular space] <-> D-Galactarate [periplasm]

529. galactarate transport in via proton symport, periplasmatic
   D-Galactarate [periplasm] + H+ [periplasm] <-> D-Galactarate [cytosol] + H+ [cytosol]

530. galactitol diffusion extracellular to periplasm
   galactitol [extracellular space] <-> galactitol [periplasm]

531. Galactitol transport via PEP:Pyr PTS, periplasmatic
   galactitol [periplasm] + Phosphoenolpyruvate [cytosol] -> Galactitol 1-phosphate [cytosol] + Pyruvate [cytosol]

532. galacturonate transport in via proton symport, periplasmatic
   D-Galacturonate [cytosol] + H+ [cytosol] <-> D-Galacturonate [periplasm] + H+ [periplasm]

533. D-Galacturonate diffusion extracellular to periplasm
   D-Galacturonate [extracellular space] <-> D-Galacturonate [periplasm]

534. D-Galactose diffusion extracellular to periplasm
   D-Galactose [extracellular space] <-> D-Galactose [periplasm]

535. D-galactose transport via ABC system, periplasmatic, EC 3.6.3.17
   ATP [cytosol] + D-Galactose [periplasm] + H2O [cytosol] -> ADP [cytosol] + D-Galactose [cytosol] + H+ [cytosol] + phosphate [cytosol]

536. Galactose Transport (Uniport), periplasmatic
   D-Galactose [periplasm] <-> D-Galactose [cytosol]

537. D-Galactose Transport via Proton Symport, periplasmatic
   D-Galactose [periplasm] + 2 H+ [periplasm] -> D-Galactose [cytosol] + 2 H+ [cytosol]

538. D-Glucosamine diffusion extracellular to periplasm
   D-Glucosamine [extracellular space] <-> D-Glucosamine [periplasm]

539. D-glucosamine transport via PEP:Pyr PTS, periplasmatic
   D-Glucosamine [periplasm] + Phosphoenolpyruvate [cytosol] -> D-Glucosamine 6-phosphate [cytosol] + Pyruvate [cytosol]

540. gamma-butyrobetaine transport, periplasmatic
   gamma-butyrobetaine [cytosol] -> gamma-butyrobetaine [periplasm]

541. glucuronide-conjugate of 3-methoxy-acetaminophen diffusion extracellular to periplasm
   glucuronide-conjugate of 3-methoxy-acetaminophen [extracellular space] <-> glucuronide-conjugate of 3-methoxy-acetaminophen [periplasm]

542. Glucuronate transport in via proton symport glucuronide-conjugate of 3-methoxy-acetaminophen, periplasmatic
   glucuronide-conjugate of 3-methoxy-acetaminophen [periplasm] + H+ [periplasm] -> glucuronide-conjugate of 3-methoxy-acetaminophen [cytosol] + H+ [cytosol]

543. D-gluconate diffusion extracellular to periplasm
   D-gluconate [extracellular space] <-> D-gluconate [periplasm]

544. D-gluconate transport via proton symport, reversible, periplasmatic
   D-gluconate [periplasm] + H+ [periplasm] <-> D-gluconate [cytosol] + H+ [cytosol]

545. D-glucarate(2-) diffusion extracellular to periplasm
   D-glucarate(2-) [extracellular space] <-> D-glucarate(2-) [periplasm]

546. glucarate transport in via proton symport, periplasmatic
   D-glucarate(2-) [periplasm] + H+ [periplasm] <-> D-glucarate(2-) [cytosol] + H+ [cytosol]

547. D-glucuronate diffusion extracellular to periplasm
   D-glucuronate [extracellular space] <-> D-glucuronate [periplasm]

548. glucuronate transport in via proton symport, periplasmatic
   D-glucuronate [periplasm] + H+ [periplasm] <-> D-glucuronate [cytosol] + H+ [cytosol]

549. D-glucose diffusion extracellular to periplasm
   D-glucose [extracellular space] <-> D-glucose [periplasm]

550. D-glucose transport via ABC system, periplasmatic, EC 3.6.3.17
   ATP [cytosol] + D-glucose [periplasm] + H2O [cytosol] -> ADP [cytosol] + D-glucose [cytosol] + H+ [cytosol] + phosphate [cytosol]

551. D-glucose transport via PEP:Pyr PTS, periplasmatic
   D-glucose [periplasm] + Phosphoenolpyruvate [cytosol] -> D-Glucose 6-phosphate [cytosol] + Pyruvate [cytosol]

552. L-glutamine diffusion extracellular to periplasm
   L-glutamine [extracellular space] <-> L-glutamine [periplasm]

553. L-glutamine transport via ABC system, periplasmatic, EC 3.6.3.21
   ATP [cytosol] + L-glutamine [periplasm] + H2O [cytosol] -> ADP [cytosol] + L-glutamine [cytosol] + H+ [cytosol] + phosphate [cytosol]

554. L-glutamine reversible transport via proton symport, periplasmatic
   L-glutamine [periplasm] + H+ [periplasm] <-> L-glutamine [cytosol] + H+ [cytosol]

555. Galantamine Glucuronide diffusion extracellular to periplasm
   Galantamine Glucuronide [extracellular space] <-> Galantamine Glucuronide [periplasm]

556. Glucuronate transport in via proton symport Galantamine Glucuronide, periplasmatic
   Galantamine Glucuronide [periplasm] + H+ [periplasm] -> Galantamine Glucuronide [cytosol] + H+ [cytosol]

557. beta-glucuronidase reaction product export Galantamine, periplasmatic
   Galantamine [cytosol] -> Galantamine [periplasm]

558. Galantamine diffusion extracellular to periplasm
   Galantamine [extracellular space] <-> Galantamine [periplasm]

559. L-glutamate diffusion extracellular to periplasm
   L-glutamate [extracellular space] <-> L-glutamate [periplasm]

560. L-glutamate transport via ABC system, periplasmatic, EC 3.6.3.21
   ATP [cytosol] + L-glutamate [periplasm] + H2O [cytosol] -> ADP [cytosol] + L-glutamate [cytosol] + H+ [cytosol] + phosphate [cytosol]

561. L-glutamate transport in via proton symport, periplasmatic
   L-glutamate [periplasm] + H+ [periplasm] -> L-glutamate [cytosol] + H+ [cytosol]

562. Major Facilitator (Mfs) Tcdb:2.A.18.6.3, periplasmatic
   L-glutamate [periplasm] + Sodium [periplasm] -> L-glutamate [cytosol] + Sodium [cytosol]

563. Glycyl-L-asparagine diffusion extracellular to periplasm
   Glycyl-L-asparagine [extracellular space] <-> Glycyl-L-asparagine [periplasm]

564. Glycyl-L-asparagine transport via ABC system, periplasmatic
   ATP [cytosol] + Glycyl-L-asparagine [periplasm] + H2O [cytosol] -> ADP [cytosol] + Glycyl-L-asparagine [cytosol] + H+ [cytosol] + phosphate [cytosol]

565. Glycyl-L-aspartate diffusion extracellular to periplasm
   Glycyl-L-aspartate [extracellular space] <-> Glycyl-L-aspartate [periplasm]

566. Glycyl-L-aspartate transport via ABC system, periplasmatic
   ATP [cytosol] + Glycyl-L-aspartate [periplasm] + H2O [cytosol] -> ADP [cytosol] + Glycyl-L-aspartate [cytosol] + H+ [cytosol] + phosphate [cytosol]

567. glycine betaine diffusion extracellular to periplasm
   glycine betaine [extracellular space] <-> glycine betaine [periplasm]

568. Glycine betaine transport via ABC system, periplasmatic
   ATP [cytosol] + glycine betaine [periplasm] + H2O [cytosol] -> ADP [cytosol] + glycine betaine [cytosol] + H+ [cytosol] + phosphate [cytosol]

569. Glycine betaine transport via proton symport, reversible, periplasmatic
   glycine betaine [periplasm] + H+ [periplasm] <-> glycine betaine [cytosol] + H+ [cytosol]

570. Glycerol 3-phosphate diffusion extracellular to periplasm
   Glycerol 3-phosphate [extracellular space] <-> Glycerol 3-phosphate [periplasm]

571. sn-Glycerol 3-phosphate transport via ABC system, periplasmatic, EC 3.6.3.20
   ATP [cytosol] + Glycerol 3-phosphate [periplasm] + H2O [cytosol] -> ADP [cytosol] + Glycerol 3-phosphate [cytosol] + H+ [cytosol] + phosphate [cytosol]

572. glycerol-3-phosphate transport in via proton symport irreversible, periplasmatic
   Glycerol 3-phosphate [periplasm] + H+ [periplasm] -> Glycerol 3-phosphate [cytosol] + H+ [cytosol]

573. Gly-Cys diffusion extracellular to periplasm
   Gly-Cys [extracellular space] <-> Gly-Cys [periplasm]

574. Gly-Cys ABC transporter, periplasmatic
   ATP [cytosol] + Gly-Cys [periplasm] + H2O [cytosol] -> ADP [cytosol] + Gly-Cys [cytosol] + H+ [cytosol] + phosphate [cytosol]

575. Glycerol diffusion extracellular to periplasm
   Glycerol [extracellular space] <-> Glycerol [periplasm]

576. Glycerol Transport via Channel, periplasmatic
   Glycerol [cytosol] <-> Glycerol [periplasm]

577. Glycyl-L-glutamine diffusion extracellular to periplasm
   Glycyl-L-glutamine [extracellular space] <-> Glycyl-L-glutamine [periplasm]

578. Glycyl-L-glutamine transport via ABC system, periplasmatic
   ATP [cytosol] + Glycyl-L-glutamine [periplasm] + H2O [cytosol] -> ADP [cytosol] + Glycyl-L-glutamine [cytosol] + H+ [cytosol] + phosphate [cytosol]

579. Glycyl-L-glutamate diffusion extracellular to periplasm
   Glycyl-L-glutamate [extracellular space] <-> Glycyl-L-glutamate [periplasm]

580. Glycyl-L-glutamate transport via ABC system, periplasmatic
   ATP [cytosol] + Glycyl-L-glutamate [periplasm] + H2O [cytosol] -> ADP [cytosol] + Glycyl-L-glutamate [cytosol] + H+ [cytosol] + phosphate [cytosol]

581. Glycylleucine diffusion extracellular to periplasm
   Glycylleucine [extracellular space] <-> Glycylleucine [periplasm]

582. Transport of Glycylleucine by the Apical Pept1 Amino Acid Transporters, periplasmatic
   Glycylleucine [periplasm] + H+ [periplasm] -> Glycylleucine [cytosol] + H+ [cytosol]

583. Glycyl-L-methionine diffusion extracellular to periplasm
   Glycyl-L-methionine [extracellular space] <-> Glycyl-L-methionine [periplasm]

584. Glycyl-L-methionine transport via ABC system, periplasmatic
   ATP [cytosol] + Glycyl-L-methionine [periplasm] + H2O [cytosol] -> ADP [cytosol] + Glycyl-L-methionine [cytosol] + H+ [cytosol] + phosphate [cytosol]

585. Glycylphenylalanine diffusion extracellular to periplasm
   Glycylphenylalanine [extracellular space] <-> Glycylphenylalanine [periplasm]

586. Glycyl-L-phenylalanine transport via ABC system, periplasmatic
   ATP [cytosol] + Glycylphenylalanine [periplasm] + H2O [cytosol] -> ADP [cytosol] + Glycylphenylalanine [cytosol] + H+ [cytosol] + phosphate [cytosol]

587. Glycylproline diffusion extracellular to periplasm
   Glycylproline [extracellular space] <-> Glycylproline [periplasm]

588. Glycyl-L-proline transport via ABC system, periplasmatic
   ATP [cytosol] + Glycylproline [periplasm] + H2O [cytosol] -> ADP [cytosol] + Glycylproline [cytosol] + H+ [cytosol] + phosphate [cytosol]

589. Glycyl-L-tyrosine diffusion extracellular to periplasm
   Glycyl-L-tyrosine [extracellular space] <-> Glycyl-L-tyrosine [periplasm]

590. Glycyl-L-tyrosine transport via ABC system, periplasmatic
   ATP [cytosol] + Glycyl-L-tyrosine [periplasm] + H2O [cytosol] -> ADP [cytosol] + Glycyl-L-tyrosine [cytosol] + H+ [cytosol] + phosphate [cytosol]

591. Glycine diffusion extracellular to periplasm
   Glycine [extracellular space] <-> Glycine [periplasm]

592. Glycine Reversible Transport via Proton Symport, periplasmatic
   Glycine [periplasm] + H+ [periplasm] <-> Glycine [cytosol] + H+ [cytosol]

593. Gemfibrozil 1-O-Beta-Glucuronide diffusion extracellular to periplasm
   Gemfibrozil 1-O-Beta-Glucuronide [extracellular space] <-> Gemfibrozil 1-O-Beta-Glucuronide [periplasm]

594. Glucuronate transport in via proton symport Gemfibrozil 1-O-Beta-Glucuronide, periplasmatic
   Gemfibrozil 1-O-Beta-Glucuronide [periplasm] + H+ [periplasm] -> Gemfibrozil 1-O-Beta-Glucuronide [cytosol] + H+ [cytosol]

595. M3 Glucuronide diffusion extracellular to periplasm
   M3 Glucuronide [extracellular space] <-> M3 Glucuronide [periplasm]

596. Glucuronate transport in via proton symport M3 Glucuronide, periplasmatic
   M3 Glucuronide [periplasm] + H+ [periplasm] -> M3 Glucuronide [cytosol] + H+ [cytosol]

597. beta-glucuronidase reaction product export Gemfibrozil M3 (Benzoic Acid Metabolite), periplasmatic
   Gemfibrozil M3 (Benzoic Acid Metabolite) [cytosol] -> Gemfibrozil M3 (Benzoic Acid Metabolite) [periplasm]

598. Gemfibrozil M3 (Benzoic Acid Metabolite) diffusion extracellular to periplasm
   Gemfibrozil M3 (Benzoic Acid Metabolite) [extracellular space] <-> Gemfibrozil M3 (Benzoic Acid Metabolite) [periplasm]

599. M2 Glucuronide diffusion extracellular to periplasm
   M2 Glucuronide [extracellular space] <-> M2 Glucuronide [periplasm]

600. Glucuronate transport in via proton symport M2 Glucuronide, periplasmatic
   M2 Glucuronide [periplasm] + H+ [periplasm] -> M2 Glucuronide [cytosol] + H+ [cytosol]

601. beta-glucuronidase reaction product export Gemfibrozil M2 (Benzyl Alcohol Metabolite), periplasmatic
   Gemfibrozil M2 (Benzyl Alcohol Metabolite) [cytosol] -> Gemfibrozil M2 (Benzyl Alcohol Metabolite) [periplasm]

602. Gemfibrozil M2 (Benzyl Alcohol Metabolite) diffusion extracellular to periplasm
   Gemfibrozil M2 (Benzyl Alcohol Metabolite) [extracellular space] <-> Gemfibrozil M2 (Benzyl Alcohol Metabolite) [periplasm]

603. M1 Glucuronide diffusion extracellular to periplasm
   M1 Glucuronide [extracellular space] <-> M1 Glucuronide [periplasm]

604. Glucuronate transport in via proton symport M1 Glucuronide, periplasmatic
   M1 Glucuronide [periplasm] + H+ [periplasm] -> M1 Glucuronide [cytosol] + H+ [cytosol]

605. beta-glucuronidase reaction product export Gemfibrozil M1 (4-Ring Hydroxylated Metabolite), periplasmatic
   Gemfibrozil M1 (4-Ring Hydroxylated Metabolite) [cytosol] -> Gemfibrozil M1 (4-Ring Hydroxylated Metabolite) [periplasm]

606. Gemfibrozil M1 (4-Ring Hydroxylated Metabolite) diffusion extracellular to periplasm
   Gemfibrozil M1 (4-Ring Hydroxylated Metabolite) [extracellular space] <-> Gemfibrozil M1 (4-Ring Hydroxylated Metabolite) [periplasm]

607. beta-glucuronidase reaction product export Gemfibrozil, periplasmatic
   Gemfibrozil [cytosol] -> Gemfibrozil [periplasm]

608. Gemfibrozil diffusion extracellular to periplasm
   Gemfibrozil [extracellular space] <-> Gemfibrozil [periplasm]

609. Guanosine diffusion extracellular to periplasm
   Guanosine [extracellular space] <-> Guanosine [periplasm]

610. Guanosine Transport in via Proton Symport Reversible, periplasmatic
   Guanosine [periplasm] + H+ [periplasm] <-> Guanosine [cytosol] + H+ [cytosol]

611. glucuronide-thiomethyl-acetaminophen conjugate diffusion extracellular to periplasm
   glucuronide-thiomethyl-acetaminophen conjugate [extracellular space] <-> glucuronide-thiomethyl-acetaminophen conjugate [periplasm]

612. Glucuronate transport in via proton symport glucuronide-thiomethyl-acetaminophen conjugate, periplasmatic
   glucuronide-thiomethyl-acetaminophen conjugate [periplasm] + H+ [periplasm] -> glucuronide-thiomethyl-acetaminophen conjugate [cytosol] + H+ [cytosol]

613. Water diffusion extracellular to periplasm
   H2O [extracellular space] <-> H2O [periplasm]

614. H2O Transport via Diffusion, periplasmatic
   H2O [periplasm] <-> H2O [cytosol]

615. hydrogen transport, periplasmatic
   Hydrogen [cytosol] <-> Hydrogen [periplasm]

616. Hydrogen diffusion extracellular to periplasm
   Hydrogen [extracellular space] <-> Hydrogen [periplasm]

617. Hexadecanoate (n-C16:0) diffusion extracellular to periplasm
   Hexadecanoate (n-C16:0) [extracellular space] <-> Hexadecanoate (n-C16:0) [periplasm]

618. Hexadecanoate transport via proton symport, periplasmatic
   H+ [periplasm] + Hexadecanoate (n-C16:0) [periplasm] -> H+ [cytosol] + Hexadecanoate (n-C16:0) [cytosol]

619. hexanesulfonate diffusion extracellular to periplasm
   hexanesulfonate [extracellular space] <-> hexanesulfonate [periplasm]

620. hexanesulfonate transport via ABC system, periplasmatic
   ATP [cytosol] + H2O [cytosol] + hexanesulfonate [periplasm] -> ADP [cytosol] + H+ [cytosol] + hexanesulfonate [cytosol] + phosphate [cytosol]

621. Mercury (Hg+2) ABC transporter, periplasmatic
   ATP [cytosol] + H2O [cytosol] + Hg2+ [cytosol] -> ADP [cytosol] + H+ [cytosol] + Hg2+ [periplasm] + phosphate [cytosol]

622. Hg2+ diffusion extracellular to periplasm
   Hg2+ [extracellular space] <-> Hg2+ [periplasm]

623. L-histidine diffusion extracellular to periplasm
   L-histidine [extracellular space] <-> L-histidine [periplasm]

624. Transport of L-Histidine by Y+ Transporter, periplasmatic
   L-histidine [cytosol] <-> L-histidine [periplasm]

625. L-histidine transport via ABC system, periplasmatic, EC 3.6.3.21
   ATP [cytosol] + H2O [cytosol] + L-histidine [periplasm] -> ADP [cytosol] + H+ [cytosol] + L-histidine [cytosol] + phosphate [cytosol]

626. L histidine transport in via proton symport, periplasmatic
   H+ [periplasm] + L-histidine [periplasm] -> H+ [cytosol] + L-histidine [cytosol]

627. Hesperetin 3,7-Diglucuronide diffusion extracellular to periplasm
   Hesperetin 3,7-Diglucuronide [extracellular space] <-> Hesperetin 3,7-Diglucuronide [periplasm]

628. Glucuronate transport in via proton symport Hesperetin 3 7-Diglucuronide, periplasmatic
   H+ [periplasm] + Hesperetin 3,7-Diglucuronide [periplasm] -> H+ [cytosol] + Hesperetin 3,7-Diglucuronide [cytosol]

629. Hesperetin 3-O-Glucuronide 7-Sulfate diffusion extracellular to periplasm
   Hesperetin 3-O-Glucuronide 7-Sulfate [extracellular space] <-> Hesperetin 3-O-Glucuronide 7-Sulfate [periplasm]

630. Glucuronate transport in via proton symport Hesperetin 3-O-Glucuronide 7-Sulfate, periplasmatic
   H+ [periplasm] + Hesperetin 3-O-Glucuronide 7-Sulfate [periplasm] -> H+ [cytosol] + Hesperetin 3-O-Glucuronide 7-Sulfate [cytosol]

631. Hesperetin 3-O-Glucuronide (Aglycone Of Hesperidin) diffusion extracellular to periplasm
   Hesperetin 3-O-Glucuronide (Aglycone Of Hesperidin) [extracellular space] <-> Hesperetin 3-O-Glucuronide (Aglycone Of Hesperidin) [periplasm]

632. Glucuronate transport in via proton symport Hesperetin 3-O-Glucuronide (Aglycone Of Hesperidin), periplasmatic
   H+ [periplasm] + Hesperetin 3-O-Glucuronide (Aglycone Of Hesperidin) [periplasm] -> H+ [cytosol] + Hesperetin 3-O-Glucuronide (Aglycone Of Hesperidin) [cytosol]

633. beta-glucuronidase reaction product export Hesperetin 3-O-Glucuronide (Aglycone Of Hesperidin), periplasmatic
   Hesperetin 3-O-Glucuronide (Aglycone Of Hesperidin) [cytosol] -> Hesperetin 3-O-Glucuronide (Aglycone Of Hesperidin) [periplasm]

634. beta-glucuronidase reaction product export Hesperetin 3-O-Sulfate, periplasmatic
   Hesperetin 3-O-Sulfate [cytosol] -> Hesperetin 3-O-Sulfate [periplasm]

635. Hesperetin 3-O-Sulfate diffusion extracellular to periplasm
   Hesperetin 3-O-Sulfate [extracellular space] <-> Hesperetin 3-O-Sulfate [periplasm]

636. Hesperetin 7-O-Glucuronide 3-Sulfate diffusion extracellular to periplasm
   Hesperetin 7-O-Glucuronide 3-Sulfate [extracellular space] <-> Hesperetin 7-O-Glucuronide 3-Sulfate [periplasm]

637. Glucuronate transport in via proton symport Hesperetin 7-O-Glucuronide 3-Sulfate, periplasmatic
   H+ [periplasm] + Hesperetin 7-O-Glucuronide 3-Sulfate [periplasm] -> H+ [cytosol] + Hesperetin 7-O-Glucuronide 3-Sulfate [cytosol]

638. Hesperetin 7-O-Glucuronide (Aglycone Of Hesperidin) diffusion extracellular to periplasm
   Hesperetin 7-O-Glucuronide (Aglycone Of Hesperidin) [extracellular space] <-> Hesperetin 7-O-Glucuronide (Aglycone Of Hesperidin) [periplasm]

639. Glucuronate transport in via proton symport Hesperetin 7-O-Glucuronide (Aglycone Of Hesperidin), periplasmatic
   H+ [periplasm] + Hesperetin 7-O-Glucuronide (Aglycone Of Hesperidin) [periplasm] -> H+ [cytosol] + Hesperetin 7-O-Glucuronide (Aglycone Of Hesperidin) [cytosol]

640. beta-glucuronidase reaction product export Hesperetin 7-O-Glucuronide (Aglycone Of Hesperidin), periplasmatic
   Hesperetin 7-O-Glucuronide (Aglycone Of Hesperidin) [cytosol] -> Hesperetin 7-O-Glucuronide (Aglycone Of Hesperidin) [periplasm]

641. beta-glucuronidase reaction product export Hesperetin 7-O-Sulfate, periplasmatic
   Hesperetin 7-O-Sulfate [cytosol] -> Hesperetin 7-O-Sulfate [periplasm]

642. Hesperetin 7-O-Sulfate diffusion extracellular to periplasm
   Hesperetin 7-O-Sulfate [extracellular space] <-> Hesperetin 7-O-Sulfate [periplasm]

643. beta-glucuronidase reaction product export Hesperetin, periplasmatic
   Hesperetin [cytosol] -> Hesperetin [periplasm]

644. Hesperetin diffusion extracellular to periplasm
   Hesperetin [extracellular space] <-> Hesperetin [periplasm]

645. Hypoxanthine diffusion extracellular to periplasm
   Hypoxanthine [extracellular space] <-> Hypoxanthine [periplasm]

646. Hypoxanthine transport irreversible, periplasmatic
   Hypoxanthine [periplasm] -> Hypoxanthine [cytosol]

647. proton diffusion extracellular to periplasm
   H+ [extracellular space] <-> H+ [periplasm]

648. ibuprofen acyl glucuronide diffusion extracellular to periplasm
   ibuprofen acyl glucuronide [extracellular space] <-> ibuprofen acyl glucuronide [periplasm]

649. Glucuronate transport in via proton symport ibuprofen acyl glucuronide, periplasmatic
   H+ [periplasm] + ibuprofen acyl glucuronide [periplasm] -> H+ [cytosol] + ibuprofen acyl glucuronide [cytosol]

650. beta-glucuronidase reaction product export ibuprofen-S, periplasmatic
   ibuprofen-S [cytosol] -> ibuprofen-S [periplasm]

651. ibuprofen-S diffusion extracellular to periplasm
   ibuprofen-S [extracellular space] <-> ibuprofen-S [periplasm]

652. L-Idonate diffusion extracellular to periplasm
   L-Idonate [extracellular space] <-> L-Idonate [periplasm]

653. L-idonate transport via proton symport, reversible, periplasmatic, EC 3.6.3
   H+ [periplasm] + L-Idonate [periplasm] <-> H+ [cytosol] + L-Idonate [cytosol]

654. L-isoleucine diffusion extracellular to periplasm
   L-isoleucine [extracellular space] <-> L-isoleucine [periplasm]

655. L-isoleucine transport via ABC system, periplasmatic
   ATP [cytosol] + H2O [cytosol] + L-isoleucine [periplasm] -> ADP [cytosol] + H+ [cytosol] + L-isoleucine [cytosol] + phosphate [cytosol]

656. L-isoleucine reversible transport via proton symport, periplasmatic
   H+ [periplasm] + L-isoleucine [periplasm] <-> H+ [cytosol] + L-isoleucine [cytosol]

657. Indomethacin Glucuronide diffusion extracellular to periplasm
   Indomethacin Glucuronide [extracellular space] <-> Indomethacin Glucuronide [periplasm]

658. Glucuronate transport in via proton symport Indomethacin Glucuronide, periplasmatic
   H+ [periplasm] + Indomethacin Glucuronide [periplasm] -> H+ [cytosol] + Indomethacin Glucuronide [cytosol]

659. beta-glucuronidase reaction product export Indomethacin, periplasmatic
   Indomethacin [cytosol] -> Indomethacin [periplasm]

660. Indomethacin diffusion extracellular to periplasm
   Indomethacin [extracellular space] <-> Indomethacin [periplasm]

661. indole-3-acetate diffusion extracellular to periplasm
   indole-3-acetate [extracellular space] <-> indole-3-acetate [periplasm]

662. Indole-3-acetate transport in via proton symport reversible, periplasmatic
   H+ [periplasm] + indole-3-acetate [periplasm] <-> H+ [cytosol] + indole-3-acetate [cytosol]

663. Indole diffusion extracellular to periplasm
   Indole [extracellular space] <-> Indole [periplasm]

664. Indole transport via proton symport, reversible, periplasmatic
   H+ [periplasm] + Indole [periplasm] <-> H+ [cytosol] + Indole [cytosol]

665. Inosine diffusion extracellular to periplasm
   Inosine [extracellular space] <-> Inosine [periplasm]

666. Inosine Transport in via Proton Symport, Reversible, periplasmatic
   H+ [periplasm] + Inosine [periplasm] <-> H+ [cytosol] + Inosine [cytosol]

667. Indanyl Glucuronide M1 diffusion extracellular to periplasm
   Indanyl Glucuronide M1 [extracellular space] <-> Indanyl Glucuronide M1 [periplasm]

668. Glucuronate transport in via proton symport Indanyl Glucuronide M1, periplasmatic
   H+ [periplasm] + Indanyl Glucuronide M1 [periplasm] -> H+ [cytosol] + Indanyl Glucuronide M1 [cytosol]

669. beta-glucuronidase reaction product export Indinavir, periplasmatic
   Indinavir [cytosol] -> Indinavir [periplasm]

670. Indinavir diffusion extracellular to periplasm
   Indinavir [extracellular space] <-> Indinavir [periplasm]

671. Isethionic acid diffusion extracellular to periplasm
   Isethionic acid [extracellular space] <-> Isethionic acid [periplasm]

672. isethionate transport via ABC system, periplasmatic
   ATP [cytosol] + H2O [cytosol] + Isethionic acid [periplasm] -> ADP [cytosol] + H+ [cytosol] + Isethionic acid [cytosol] + phosphate [cytosol]

673. Isoniazid diffusion extracellular to periplasm
   Isoniazid [extracellular space] <-> Isoniazid [periplasm]

674. Isoniazid permease, periplasmatic
   Isoniazid [periplasm] <-> Isoniazid [cytosol]

675. Isosorbide 5-Mononitrate 2-Beta-D-Glucuronide diffusion extracellular to periplasm
   Isosorbide 5-Mononitrate 2-Beta-D-Glucuronide [extracellular space] <-> Isosorbide 5-Mononitrate 2-Beta-D-Glucuronide [periplasm]

676. Glucuronate transport in via proton symport Isosorbide 5-Mononitrate 2-Beta-D-Glucuronide, periplasmatic
   H+ [periplasm] + Isosorbide 5-Mononitrate 2-Beta-D-Glucuronide [periplasm] -> H+ [cytosol] + Isosorbide 5-Mononitrate 2-Beta-D-Glucuronide [cytosol]

677. beta-glucuronidase reaction product export Isosorbide 5-Mononitrate, periplasmatic
   Isosorbide 5-Mononitrate [cytosol] -> Isosorbide 5-Mononitrate [periplasm]

Subsystem: Transport, periplasmatic